EMBL GEMs Clostridium dakarense FF1: Vitamins and Cofactor Biosynthesis
Organism: Clostridium dakarense FF1
3 reactions and 3 genes.
The model file names no subsystems; reactions are grouped by the subsystem or pathway that their identifiers have in BiGG, VMH, KEGG or MetaCyc, so a group may be only a fragment of its pathway.

1. Acyl Carrier Protein Synthase (ACPS), EC 3.6.1.-
   CoA + H2O → 2 H+ + Pantetheine 4'-phosphate + Adenosine 3',5'-bisphosphate  (cytosol)
   Genes: WP_081712220.1

2. 2C-methyl-D-erythritol 2,4 cyclodiphosphate dehydratase (MECDPDH4)
   2-C-methyl-D-erythritol 2,4-cyclodiphosphate + H+ + Ferredoxin (reduced form 4:2) → 1-hydroxy-2-methyl-2-(E)-butenyl 4-diphosphate + H2O + Ferredoxin (oxidized form 4:2)  (cytosol)
   Genes: WP_042273573.1

3. Phosphopantothenate-cysteine ligase (PPNCL), EC 6.3.2.5
   D-4'-Phosphopantothenate + CTP + L-Cysteine → N-((R)-4-Phosphopantothenoyl)-L-cysteine + CDP + H+ + Phosphate  (cytosol)
   Genes: WP_042271729.1